De Novo Triacylglycerol Biosynthesis TG(14:1(9Z)/18:1(9Z)/18:3(6Z,9Z,12Z)) (SMP0020848, PW021723)

Organism: Homo sapiens
Category: Metabolic

Steps
1. NADH + Dihydroxyacetone phosphate + Hydrogen Ion => NAD + Glycerol 3-phosphate; catalyst: Glycerol-3-phosphate dehydrogenase [NAD(+)], cytoplasmic (GPD1)
2. Myristoleoyl-CoA + Glycerol 3-phosphate => Coenzyme A + LPA(14:1(9Z)/0:0); catalyst: Glycerol-3-phosphate acyltransferase 1, mitochondrial (GPAM)
3. Oleoyl-CoA + LPA(14:1(9Z)/0:0) => Coenzyme A + PA(14:1(9Z)/18:1(9Z)); catalyst: 1-acyl-sn-glycerol-3-phosphate acyltransferase alpha (AGPAT1)
4. Water + PA(14:1(9Z)/18:1(9Z)) => DG(14:1(9Z)/18:1(9Z)/0:0) + Phosphate; catalyst: Phosphatidate phosphatase LPIN1 (LPIN1)
5. gamma-Linolenoyl-CoA + DG(14:1(9Z)/18:1(9Z)/0:0) => TG(14:1(9Z)/18:1(9Z)/18:3(6Z,9Z,12Z)) + Coenzyme A; catalyst: Diacylglycerol O-acyltransferase 1 (DGAT1)

Linked pathways
Glycolysis via Dihydroxyacetone phosphate

Proteins
Glycerol-3-phosphate acyltransferase 1, mitochondrial (GPAM, Q9HCL2); Glycerol-3-phosphate dehydrogenase [NAD(+)], cytoplasmic (GPD1, P21695); 1-acyl-sn-glycerol-3-phosphate acyltransferase alpha (AGPAT1, Q99943); Diacylglycerol O-acyltransferase 1 (DGAT1, O75907); Phosphatidate phosphatase LPIN1 (LPIN1, Q14693)

Metabolites
Coenzyme A; DG(14:1(9Z)/18:1(9Z)/0:0); Dihydroxyacetone phosphate; Glycerol 3-phosphate; Hydrogen Ion; LPA(14:1(9Z)/0:0); Myristoleoyl-CoA; NAD; NADH; Oleoyl-CoA; PA(14:1(9Z)/18:1(9Z)); Phosphate; TG(14:1(9Z)/18:1(9Z)/18:3(6Z,9Z,12Z)); Water; gamma-Linolenoyl-CoA

Description
A triglyceride (TG, triacylglycerol, TAG, or triacylglyceride) is an ester derived from glycerol and three fatty acids. Triglycerides are the main constituents of body fat in humans and other animals, as well as vegetable fat. They are also present in the blood to enable the bidirectional transference of adipose fat and blood glucose from the liver, and are a major component of human skin oils. (Wikipedia) De novo biosynthesis of triglycerides is also known as the phosphatidic acid pathway, and it is mainly associated with the liver and adipose tissue. All membrane-localized enzymes are coloured dark green in the image. First, dihydroxyacetone phosphate (or glycerone phosphate) from glycolysis is used by the cytosolic enzyme glycerol-3-phosphate dehydrogenase [NAD(+)] to synthesize sn-glycerol 3-phosphate. Second, the mitochondrial outer membrane enzyme glycerol-3-phosphate acyltransferase esterifies an acyl-group to the sn-1 position of sn-glycerol 3-phosphate to form 1-acyl-sn-glycerol 3-phosphate (lysophosphatidic acid or LPA). The next three steps are localized to the endoplasmic reticulum membrane. The enzyme 1-acyl-sn-glycerol-3-phosphate acyltransferase converts LPA into phosphatidic acid (1,2-diacyl-sn-glycerol 3-phosphate) by esterifying an acyl-group to the sn-2 position of the glycerol backbone. Next, magnesium-dependent phosphatidate phosphatase catalyzes the conversion of phosphatidic acid into diacylglycerol. Last, the enzyme diacylglycerol O-acyltransferase synthesizes triacylglycerol from diacylglycerol and a fatty acyl-CoA.

References
PMID 18238778, PMID 21873652, PMID 16214399, PMID 8944226, PMID 24549054, PMID 7772607, PMID 14702039, PMID 17974005